# Cardiolipin Biosynthesis CL(15:0/a-15:0/i-15:0/21:0) (SMP0222507)

Organism: Homo sapiens
Category: Metabolite Pathway / Metabolic

## Summary
Cardiolipin (CL) is an important component of the inner mitochondrial membrane where it constitutes about 20% of the total lipid composition. It is essential for the optimal function of numerous enzymes that are involved in mitochondrial energy metabolism (Wikipedia). Cardiolipin biosynthesis occurs mainly in the mitochondria, but there also exists an alternative synthesis route for CDP-diacylglycerol that takes place in the endoplasmic reticulum. This second route may supplement this pathway. All membrane-localized enzymes are coloured dark green in the image. First, dihydroxyacetone phosphate (or glycerone phosphate) from glycolysis is used by the cytosolic enzyme glycerol-3-phosphate dehydrogenase [NAD(+)] to synthesize sn-glycerol 3-phosphate. Second, the mitochondrial outer membrane enzyme glycerol-3-phosphate acyltransferase esterifies an acyl-group to the sn-1 position of sn-glycerol 3-phosphate to form 1-acyl-sn-glycerol 3-phosphate (lysophosphatidic acid or LPA). Third, the enzyme 1-acyl-sn-glycerol-3-phosphate acyltransferase converts LPA into phosphatidic acid (PA or 1,2-diacyl-sn-glycerol 3-phosphate) by esterifying an acyl-group to the sn-2 position of the glycerol backbone. PA is then transferred to the inner mitochondrial membrane to continue cardiolipin synthesis. Fourth, magnesium-dependent phosphatidate cytidylyltransferase catalyzes the conversion of PA into CDP-diacylglycerol. Fifth, CDP-diacylglycerol--glycerol-3-phosphate 3-phosphatidyltransferase synthesizes phosphatidylglycerophosphate (PGP). Sixth, phosphatidylglycerophosphatase and protein-tyrosine phosphatase dephosphorylates PGP to form phosphatidylglycerol (PG). Last, cardiolipin synthase catalyzes the synthesis of cardiolipin by transferring a phosphatidyl group from a second CDP-diacylglycerol to PG. It requires a divalent metal cation cofactor.

## Proteins
Glycerol-3-phosphate dehydrogenase [NAD(+)], cytoplasmic (GPD1, P21695); 1-Acyl-sn-glycerol-3-phosphate acyltransferase epsilon (AGPAT5, Q9NUQ2); Phosphatidate cytidylyltransferase 2 (CDS2, O95674); CDP-diacylglycerol--glycerol-3-phosphate 3-phosphatidyltransferase, mitochondrial (PGS1, Q32NB8); Phosphatidylglycerophosphatase and protein-tyrosine phosphatase 1 (PTPMT1, Q8WUK0); Cardiolipin synthase (CRLS1, Q9UJA2); Glycerol-3-phosphate acyltransferase

## Genes in the diagram
GPAM

## Metabolites
CDP-DG(15:0/15:0); Coenzyme A; Cytidine monophosphate; Cytidine triphosphate; Dihydroxyacetone phosphate; Glycerol 3-phosphate; Hydrogen Ion; LysoPA(15:0/0:0); NAD; NADH; Oleoyl-CoA; PA(15:0/15:0); PG(16:0/16:0); PGP(15:0/15:0); Phosphate; Pyrophosphate; Tetradecanoyl-CoA ; Water

## Reactions among these elements
1. Dihydroxyacetone phosphate + NADH => Glycerol 3-phosphate + NAD; catalysed by Glycerol-3-phosphate dehydrogenase [NAD(+)], cytoplasmic (GPD1)
2. CDP-DG(15:0/15:0) + Glycerol 3-phosphate => PGP(15:0/15:0) + Cytidine monophosphate; catalysed by CDP-diacylglycerol--glycerol-3-phosphate 3-phosphatidyltransferase, mitochondrial

## References
PMID 16678169, PMID 21173190, PMID 22409430, PMID 18238778, PMID 24549054, PMID 7772607, PMID 14702039, PMID 17974005